Fructose and mannose metabolism in Fusobacterium nucleatum subsp. nucleatum ChDC F316
Subsystem of 1307428.4 (emmamglass/PATHGENN), a genome-scale metabolic model of Fusobacterium nucleatum subsp. nucleatum ChDC F316. It holds 9 reactions and 13 genes.
The model file names no subsystems; reactions are grouped by the subsystem or pathway that their identifiers have in BiGG, VMH, KEGG or MetaCyc, so a group may be only a fragment of its pathway.
Gene identifiers with a prefix, such as cpat:CLPA_c29000, appear to be sequence matches in KEGG and can belong to other species.

1. Protein-N(pai)-phosphohistidine:sugar N(pai)-phosphotransferase, EC 2.7.1.69
   L-Sorbose + Protein N-pros-phosphohistidine <=> L-Sorbose 1P + Protein histidine  (cytosol)
   Genes: cpat:CLPA_c29000

2. Protein-N(pai)-phosphohistidine:sugar N(pai)-phosphotransferase, EC 2.7.1.69
   D-Fructose + Protein N-pros-phosphohistidine <=> D-fructose-1-phosphate + Protein histidine  (cytosol)
   Genes: fhw:RN87_04580 or fnu:FN1491 or proc:Ptc2401_00376

3. Fructose-1-Phosphate Kinase, EC 2.7.1.56
   ATP + D-fructose-1-phosphate <=> D-fructose-1,6-bisphosphate + ADP + H+  (cytosol)
   Genes: fnu:FN1440

4. D-Fructose 1-phosphate D-glyceraldehyde-3-phosphate-lyase, EC 4.1.2.13
   D-fructose-1-phosphate <=> Glycerone-phosphate + D-Glyceraldehyde  (cytosol)
   Genes: fnu:FN0322

5. L-Fuculose-1-Phosphate Lactaldehyde-Lyase, EC 4.1.2.17
   L-Fuculose1-phosphate <=> L-Lactaldehyde + Glycerone-phosphate  (cytosol)
   Genes: fnu:FN1417

6. Protein-N(pai)-phosphohistidine:sugar N(pai)-phosphotransferase, EC 2.7.1.69
   beta-D-Mannose + Protein N-pros-phosphohistidine <=> D-mannose-6-phosphate + Protein histidine  (cytosol)
   Genes: bcl:ABC4073 or cpas:Clopa_3924

7. D-mannose-6-phosphate aldose-ketose-isomerase, EC 5.3.1.8
   D-mannose-6-phosphate <=> 6-O-phosphonato-beta-D-fructofuranose  (cytosol)
   Genes: spet:CEP67_04740

8. Protein-N(pai)-phosphohistidine:sugar N(pai)-phosphotransferase, EC 2.7.1.69
   D-Mannitol + Protein N-pros-phosphohistidine <=> 1-O-phosphonato-D-mannitol + Protein histidine  (cytosol)
   Genes: dat:HRM2_08670

9. D-Allose-6-Phosphate Aldose-Ketose-Isomerase, EC 5.3.1.-
   D-Allose 6-phosphate <=> Allulose 6-phosphate  (cytosol)
   Genes: pcay:FRD00_24375 or fnu:FN1874